Generated by homology with MetaCyc database (JunGeng/Microbiota-D3), a genome-scale metabolic model of Bifidobacterium adolescentis ATCC 15703: subsystems with one or two reactions (part 4 of 4)

1. 2-(4-hydroxybenzyl)-malate synthase
   acetyl-CoA + 3-(4-hydroxyphenyl)pyruvate + H2O -> CoA + 2-(4-hydroxybenzyl)-malate + H+  (system)
   Genes: leuA
   Evidence: PMID 22998630
Subsystem: 3-hydroxy-L-homotyrosine biosynthesis